One subsystem of KBase model GCF_000012865.1, a genome-scale metabolic model of Carboxydothermus hydrogenoformans Z-2901: 5 reactions and 9 genes.
The model file names no subsystems; reactions are grouped by the subsystem or pathway that their identifiers have in BiGG, VMH, KEGG or MetaCyc, so a group may be only a fragment of its pathway.

1. acetaldehyde:NAD+ oxidoreductase (CoA-acetylating), EC 1.2.1.10
   NAD + CoA + Acetaldehyde ⇌ NADH + Acetyl-CoA + H+  (cytosol)
   Genes: CHY_RS08170
   KEGG R00228

2. (S)-3-hydroxyacyl-CoA:NAD+ oxidoreductase, EC 1.1.1.157, 1.1.1.35
   NAD + 4 H+ + (3S)-3-Hydroxyadipyl-CoA ⇌ NADH + 3-Oxoadipyl-CoA  (cytosol)
   Genes: CHY_RS07515 and CHY_RS06000 and CHY_RS08130
   KEGG R06941

3. 4-hydroxy-2-oxopentanoate pyruvate-lyase (acetaldehyde-forming), EC 4.1.3.39
   Pyruvate + Acetaldehyde ⇌ 4-Hydroxy-2-oxovalerate  (cytosol)
   Genes: CHY_RS05955
   KEGG R00750

4. 2-oxopent-4-enoate hydratase, EC 4.2.1.80
   H2O + Oxopent-4-enoate → 4-Hydroxy-2-oxovalerate  (cytosol)
   Genes: CHY_RS05945 and CHY_RS06145
   KEGG R02601

5. L-Phenylalanine:2-oxoglutarate aminotransferase, EC 2.6.1.1, 2.6.1.5, 2.6.1.57
   2-Oxoglutarate + L-Phenylalanine ⇌ L-Glutamate + Phenylpyruvate  (cytosol)
   Genes: CHY_RS06950 or CHY_RS05020
   KEGG R00694

Genes: CHY_RS08170, CHY_RS07515, CHY_RS06000, CHY_RS08130, CHY_RS05955, CHY_RS05945, CHY_RS06145, CHY_RS06950, CHY_RS05020

Subsystem: Phenylalanine metabolism